# Amino Sugar and Nucleotide Sugar Metabolism III (SMP0435320)

Organism: Escherichia coli SE15
Category: Metabolite Pathway / Metabolic

## Summary
The synthesis of amino sugars and nucleotide sugars starts with the phosphorylation of N-Acetylmuramic acid (MurNac) through its transport from the periplasmic space to the cytoplasm. Once in the cytoplasm, MurNac and water undergo a reversible reaction catalyzed by N-acetylmuramic acid 6-phosphate etherase, producing a D-lactic acid and N-Acetyl-D-Glucosamine 6-phosphate. This latter compound can also be introduced into the cytoplasm through a phosphorylating PTS permase in the inner membrane that allows for the transport of N-Acetyl-D-glucosamine from the periplasmic space. N-Acetyl-D-Glucosamine 6-phosphate can also be obtained from chitin dependent reactions. Chitin is hydrated through a bifunctional chitinase to produce chitobiose. This in turn gets hydrated by a beta-hexosaminidase to produce N-acetyl-D-glucosamine. The latter undergoes an atp dependent phosphorylation leading to the production of N-Acetyl-D-Glucosamine 6-phosphate. N-Acetyl-D-Glucosamine 6-phosphate is then be deacetylated in order to produce Glucosamine 6-phosphate through a N-acetylglucosamine-6-phosphate deacetylase. This compound can either be isomerized or deaminated into Beta-D-fructofuranose 6-phosphate through a glucosamine-fructose-6-phosphate aminotransferase and a glucosamine-6-phosphate deaminase respectively. Glucosamine 6-phosphate undergoes a reversible reaction to glucosamine 1 phosphate through a phosphoglucosamine mutase. This compound is then acetylated through a bifunctional protein glmU to produce a N-Acetyl glucosamine 1-phosphate. N-Acetyl glucosamine 1-phosphate enters the nucleotide sugar synthesis by reacting with UTP and hydrogen ion through a bifunctional protein glmU releasing pyrophosphate and a Uridine diphosphate-N-acetylglucosamine.This compound can either be isomerized into a UDP-N-acetyl-D-mannosamine or undergo a reaction with phosphoenolpyruvic acid through UDP-N-acetylglucosamine 1-carboxyvinyltransferase releasing a phosphate and a UDP-N-Acetyl-alpha-D-glucosamine-enolpyruvate. UDP-N-acetyl-D-mannosamine undergoes a NAD dependent dehydrogenation through a UDP-N-acetyl-D-mannosamine dehydrogenase, releasing NADH, a hydrogen ion and a UDP-N-Acetyl-alpha-D-mannosaminuronate, This compound is then used in the production of enterobacterial common antigens. UDP-N-Acetyl-alpha-D-glucosamine-enolpyruvate is reduced through a NADPH dependent UDP-N-acetylenolpyruvoylglucosamine reductase, releasing a NADP and a UDP-N-acetyl-alpha-D-muramate. This compound is involved in the D-glutamine and D-glutamate metabolism.

## References
PMID 321007, PMID 3022232, PMID 8905232, PMID 9097039, PMID 9278503, PMID 16738553, PMID 1537791, PMID 8169209, PMID 7961613, PMID 14511906, PMID 2549364, PMID 1593646, PMID 2457575, PMID 2411636, PMID 2960675